One subsystem of NT5072 (franciscozorrilla/melanie_screen_GEMs), a genome-scale metabolic model of an organism or community that the file does not name: 9 reactions.
The model file names no subsystems; reactions are grouped by the subsystem or pathway that their identifiers have in BiGG, VMH, KEGG or MetaCyc, so a group may be only a fragment of its pathway.

reaction | equation | compartment | EC | gene rule | PMID
4 Hydroxyphenylpyruvateoxygen oxidoreductase | 3-(4-Hydroxyphenyl)pyruvate + O2 => CO2 + Homogentisate | cytosol | 1.13.11.27 | - | -
Homogentisateoxygen 1 2 oxidoreductase  decyclizing | O2 + Homogentisate => H+ + 4 Maleylacetoacetate | cytosol | 1.13.11.5 | - | -
Maleylacetoacetate isomerase | 4 Maleylacetoacetate => 4 Fumarylacetoacetate | cytosol | 5.2.1.2 | - | -
Fumarylacetoacetase | H2O + 4 Fumarylacetoacetate => Acetoacetate + Fumarate + H+ | cytosol | 3.7.1.2 | - | -
4 carboxy 2 hydroxymuconate 6 semialdehyde dehydrogenase | H2O + NAD+ + 2-Hydroxy-5-carboxymethylmuconate-Semialdehyde => 2 H+ + NADH + 5-Carboxymethyl-2-hydroxymuconate | cytosol | 1.2.1.60 | - | -
5 carboxymethyl 2 hydroxymuconate delta isomerase | 5-Carboxymethyl-2-hydroxymuconate => 5-Carboxy-2-oxohept-3-enedioate | cytosol | 5.3.3.10 | - | -
5 carboxy 2 oxohept 3 enedioate decarboxylation | H+ + 5-Carboxy-2-oxohept-3-enedioate => CO2 + 2-Hydroxyhepta-2-4-dienedioate | cytosol | - | - | -
2-hydroxyhepta-2,4-diene-1,7-dioate isomerase | 2-Hydroxyhepta-2-4-dienedioate <=> 2-Oxohept-3-ene-1,7-dioate | cytosol | - | - | -
2-oxo-hept-3-ene-1,7-dioate hydratase | H2O + 2-Oxohept-3-ene-1,7-dioate => 2,4-Dihydroxyhept-2-enedioate | cytosol | 4.2.1.- | - | -

Subsystem: Tyrosine metabolism